Cutibacterium_acnes_KPA171202_SEED_model (Waschina/gapseqEval): Cysteine and methionine metabolism
Organism: Cutibacterium acnes KPA171202
9 reactions and 12 genes.
The model file names no subsystems; reactions are grouped by the subsystem or pathway that their identifiers have in BiGG, VMH, KEGG or MetaCyc, so a group may be only a fragment of its pathway.

1. acetyl CoA L serine O acetyltransferase (rxn00423_c0), EC 2.3.1.30
   Acetyl-CoA + L-Serine → CoA + O-Acetyl-L-serine  (cytosol_0)
   Genes: fig|267747.46.peg.1921

2. O3 acetyl L serine hydrogen sulfide 2 amino 2 carboxyethyltransferase (rxn00649_c0), EC 2.5.1.47, 2.5.1.65
   H2S + O-Acetyl-L-serine → Acetate + L-Cysteine  (cytosol_0)
   Genes: fig|267747.46.peg.1057

3. Methylthioadenosine methylthioribohydrolase (rxn01021_c0), EC 3.2.2.16, 3.2.2.9
   H2O + 5-Methylthioadenosine ⇌ Adenine + 5-Methylthio-D-ribose  (cytosol_0)
   Genes: fig|267747.46.peg.1196 and fig|267747.46.peg.1196

4. S-Adenosyl-L-homocysteine homocysteinylribohydrolase (rxn00143_c0), EC 3.2.2.9
   H2O + S-Adenosyl-homocysteine ⇌ Adenine + S-Ribosylhomocysteine  (cytosol_0)
   Genes: fig|267747.46.peg.1196 and fig|267747.46.peg.1196

5. ATP L methionine S adenosyltransferase (rxn00126_c0), EC 2.5.1.6
   H2O + ATP + L-Methionine → Phosphate + PPi + S-Adenosyl-L-methionine + H+  (cytosol_0)
   Genes: fig|267747.46.peg.1299 or fig|267747.46.peg.1726

6. Acetyl-CoA:L-homoserine O-acetyltransferase (rxn01303_c0), EC 2.3.1.31
   Acetyl-CoA + L-Homoserine → CoA + O-Acetyl-L-homoserine  (cytosol_0)
   Genes: fig|267747.46.peg.1324 or fig|267747.46.peg.1477

7. 3-Mercaptolactate:NAD+ oxidoreductase (rxn02228_c0), EC 1.1.1.27
   NAD + 3-Mercaptolactate ⇌ NADH + H+ + Mercaptopyruvate  (cytosol_0)
   Genes: fig|267747.46.peg.975 or fig|267747.46.peg.14 or fig|267747.46.peg.2109

8. 3-Mercaptopyruvate:cyanide sulfurtransferase (rxn02229_c0), EC 2.8.1.2
   Sulfite + Mercaptopyruvate ⇌ Pyruvate + H2S2O3  (cytosol_0)
   Genes: fig|267747.46.peg.1539

9. rxn01905 (rxn01905_c0), EC 1.4.1.-
   H2O + NAD + 3-Sulfinoalanine ⇌ NADH + NH3 + H+ + 3-Sulfinopyruvate  (cytosol_0)
   Genes: fig|267747.46.peg.2454